Phenylpropanoid biosynthesis in Anaerobutyricum hallii (metagenomic species pangenome msp_0050)
Subsystem of Gut microbiome atlas model msp_0050, a genome-scale metabolic model of Anaerobutyricum hallii (metagenomic species pangenome msp_0050). It holds 7 reactions.
The model file names no subsystems; reactions are grouped by the subsystem or pathway that their identifiers have in BiGG, VMH, KEGG or MetaCyc, so a group may be only a fragment of its pathway.

1. 3,4-Dihydroxy-trans-cinnamate:CoA ligase (AMP-forming) (rxn01427), EC 6.2.1.12
   ATP + CoA + H+ + Caffeate -> PPi + AMP + Caffeoyl-CoA  (cytosol)

2. Ferulate:CoA ligase (AMP-forming) (rxn01571), EC 6.2.1.12
   ATP + CoA + H+ + Ferulate -> PPi + AMP + Feruloyl-CoA  (cytosol)

3. Sinapate:CoA ligase (AMP-forming) (rxn01590), EC 6.2.1.12
   ATP + CoA + H+ + Sinapate -> PPi + AMP + Sinapoyl-CoA  (cytosol)

4. S-adenosyl-L-methionine:caffeoyl-CoA 3-O-methyltransferase (rxn04432), EC 2.1.1.104
   S-Adenosyl-L-methionine + 5-Hydroxyferuloyl-CoA <-> S-Adenosyl-homocysteine + H+ + Sinapoyl-CoA  (cytosol)

5. trans-Cinnamate:CoA ligase (AMP-forming) (rxn01613), EC 6.2.1.12
   ATP + CoA + H+ + (E)-Cinnamate -> PPi + AMP + Cinnamoyl-CoA  (cytosol)

6. beta-D-Glucosyl-2-coumarinate glucohydrolase (rxn03402), EC 3.2.1.21
   H2O + beta-D-Glucosyl-2-coumarinate -> D-Glucose + 2-Coumarinate  (cytosol)

7. 4-coumarate:CoA ligase (AMP-forming) (rxn04437), EC 6.2.1.12
   ATP + CoA + H+ + 5-Hydroxyferulate -> PPi + AMP + 5-Hydroxyferuloyl-CoA  (cytosol)